One subsystem of Dyella79_base (Unsaif/metabolic_modelling_advancements), a genome-scale metabolic model of an organism or community that the file does not name: 3 reactions and 4 genes.
The model file names no subsystems; reactions are grouped by the subsystem or pathway that their identifiers have in BiGG, VMH, KEGG or MetaCyc, so a group may be only a fragment of its pathway.

1. Glycine C acetyltransferase  irreversible, EC 2.3.1.37
   L-2-Amino-3-oxobutanoate + CoA => Acetyl-CoA + Glycine  (cytosol)
   Genes: WP_026633081.1

2. L-allo-Threonine Aldolase, EC 4.1.2.5
   L-Allo-threonine => Acetaldehyde + Glycine  (cytosol)
   Genes: WP_026633609.1 or WP_026635638.1 or WP_035322366.1

3. Threonine aldolase, EC 4.1.2.5
   L-Threonine => Acetaldehyde + Glycine  (cytosol)
   Genes: WP_026633609.1 or WP_026635638.1 or WP_035322366.1

Genes: WP_026633081.1, WP_026633609.1, WP_026635638.1, WP_035322366.1

Subsystem: Glycine, serine, alanine, and threonine metabolism